Gut microbiome atlas model msp_0687: Pantothenate and CoA biosynthesis
Organism: Prevotella sp. UBA630 (metagenomic species pangenome msp_0687)
14 reactions.
The model file names no subsystems; reactions are grouped by the subsystem or pathway that their identifiers have in BiGG, VMH, KEGG or MetaCyc, so a group may be only a fragment of its pathway.

reaction | equation | compartment | EC | gene rule | PMID
rxn00003: 2-Acetolactate pyruvate-lyase (carboxylating) | 2 Pyruvate + H+ => CO2 + ALCTT | cytosol | 2.2.1.6, 4.1.3.18 | - | -
rxn02186: 2,3-Dihydroxy-3-methylbutanoate:NADP+ oxidoreductase (isomerizing) | NADPH + H+ + ALCTT => NADP + 2,3-Dihydroxy-isovalerate | cytosol | 1.1.1.86 | - | -
rxn00898: 2,3-Dihydroxy-3-methylbutanoate hydro-lyase | 2,3-Dihydroxy-isovalerate => H2O + 3-Methyl-2-oxobutanoate | cytosol | 4.2.1.9 | - | -
rxn00912: 5,10-Methylenetetrahydrofolate:3-methyl-2-oxobutanoate | H2O + 3-Methyl-2-oxobutanoate + 5-10-Methylenetetrahydrofolate <=> Tetrahydrofolate + 2-Dehydropantoate | cytosol | 2.1.2.11 | - | -
rxn01790: (R)-Pantoate:NADP+ 2-oxidoreductase | NADPH + H+ + 2-Dehydropantoate => NADP + Pantoate | cytosol | 1.1.1.169 | - | -
rxn02128: ATP:pantothenate 4'-phosphotransferase | ATP + Pantetheine => ADP + Phosphopantetheine | cytosol | 2.7.1.33, 2.7.1.34 | - | -
rxn02175: ATP:pantetheine-4'-phosphate adenylyltransferase | ATP + Phosphopantetheine <=> PPi + Dephospho-CoA | cytosol | 2.7.7.3 | - | -
rxn00100: ATP:dephospho-CoA 3'-phosphotransferase | ATP + Dephospho-CoA => ADP + CoA | cytosol | 2.7.1.24 | - | -
rxn02176: Dephospho-CoA nucleotidohydrolase | H2O + Dephospho-CoA => AMP + Phosphopantetheine | cytosol | 3.6.1.9 | - | -
rxn03047: ATP:pantothenate 4'-phosphotransferase | ATP + N-Pantothenoylcysteine <=> ADP + (R)-4'-Phosphopantothenoyl-L-cysteine | cytosol | 2.7.1.33 | - | -
rxn02341: N-[(R)-4'-Phosphopantothenoyl]-L-cysteine carboxy-lyase | H+ + (R)-4'-Phosphopantothenoyl-L-cysteine => CO2 + Phosphopantetheine | cytosol | 4.1.1.36 | - | -
rxn06023: CoA:apo-[acyl-carrier-protein] pantetheinephosphotransferase | CoA + apo-ACP => Adenosine 3-5-bisphosphate + ACP | cytosol | 2.7.8.7 | - | -
rxn12510: ATP:pantothenate 4'-phosphotransferase | ATP + PAN => ADP + 4-phosphopantothenate | cytosol | 2.7.1.33 | - | -
rxn09177: phosphopantothenate-cysteine ligase | CTP + L-Cysteine + 4-phosphopantothenate => PPi + CMP + (R)-4'-Phosphopantothenoyl-L-cysteine | cytosol | 6.3.2.5 | - | -